Cardiolipin Biosynthesis CL(16:0/18:1(9Z)/18:1(9Z)/20:5(5Z,8Z,11Z,14Z,17Z)) (SMP0206220)

Organism: Homo sapiens
Category: Metabolite Pathway / Metabolic

Description
Cardiolipin (CL) is an important component of the inner mitochondrial membrane where it constitutes about 20% of the total lipid composition. It is essential for the optimal function of numerous enzymes that are involved in mitochondrial energy metabolism (Wikipedia). Cardiolipin biosynthesis occurs mainly in the mitochondria, but there also exists an alternative synthesis route for CDP-diacylglycerol that takes place in the endoplasmic reticulum. This second route may supplement this pathway. All membrane-localized enzymes are coloured dark green in the image. First, dihydroxyacetone phosphate (or glycerone phosphate) from glycolysis is used by the cytosolic enzyme glycerol-3-phosphate dehydrogenase [NAD(+)] to synthesize sn-glycerol 3-phosphate. Second, the mitochondrial outer membrane enzyme glycerol-3-phosphate acyltransferase esterifies an acyl-group to the sn-1 position of sn-glycerol 3-phosphate to form 1-acyl-sn-glycerol 3-phosphate (lysophosphatidic acid or LPA). Third, the enzyme 1-acyl-sn-glycerol-3-phosphate acyltransferase converts LPA into phosphatidic acid (PA or 1,2-diacyl-sn-glycerol 3-phosphate) by esterifying an acyl-group to the sn-2 position of the glycerol backbone. PA is then transferred to the inner mitochondrial membrane to continue cardiolipin synthesis. Fourth, magnesium-dependent phosphatidate cytidylyltransferase catalyzes the conversion of PA into CDP-diacylglycerol. Fifth, CDP-diacylglycerol--glycerol-3-phosphate 3-phosphatidyltransferase synthesizes phosphatidylglycerophosphate (PGP). Sixth, phosphatidylglycerophosphatase and protein-tyrosine phosphatase dephosphorylates PGP to form phosphatidylglycerol (PG). Last, cardiolipin synthase catalyzes the synthesis of cardiolipin by transferring a phosphatidyl group from a second CDP-diacylglycerol to PG. It requires a divalent metal cation cofactor.

Proteins
Glycerol-3-phosphate dehydrogenase [NAD(+)], cytoplasmic (GPD1, P21695); 1-Acyl-sn-glycerol-3-phosphate acyltransferase epsilon (AGPAT5, Q9NUQ2); Phosphatidate cytidylyltransferase 2 (CDS2, O95674); CDP-diacylglycerol--glycerol-3-phosphate 3-phosphatidyltransferase, mitochondrial (PGS1, Q32NB8); Phosphatidylglycerophosphatase and protein-tyrosine phosphatase 1 (PTPMT1, Q8WUK0); Cardiolipin synthase (CRLS1, Q9UJA2); Glycerol-3-phosphate acyltransferase

Genes in the diagram
GPAM

Metabolites
CDP-DG(16:0/18:1(9Z)); CDP-DG(18:1(9Z)/20:5(5Z,8Z,11Z,14Z,17Z)); CL(16:0/18:1(9Z)/18:1(9Z)/20:5(5Z,8Z,11Z,14Z,17Z)); Coenzyme A; Cytidine monophosphate; Cytidine triphosphate; Dihydroxyacetone phosphate; Glycerol 3-phosphate; Hydrogen Ion; LysoPA(16:0/0:0); NAD; NADH; Oleoyl-CoA; PA(16:0/18:1(9Z)); PG(16:0/16:0); PGP(16:0/18:1(9Z)); Phosphate; Pyrophosphate; Water

Reactions among these elements
1. Dihydroxyacetone phosphate + NADH => Glycerol 3-phosphate + NAD; catalyst: Glycerol-3-phosphate dehydrogenase [NAD(+)], cytoplasmic (GPD1)
2. LysoPA(16:0/0:0) + Oleoyl-CoA => PA(16:0/18:1(9Z)) + Coenzyme A; catalyst: 1-Acyl-sn-glycerol-3-phosphate acyltransferase epsilon (AGPAT5)
3. Cytidine triphosphate + PA(16:0/18:1(9Z)) => Pyrophosphate + CDP-DG(16:0/18:1(9Z)); catalyst: Phosphatidate cytidylyltransferase 2 (CDS2)
4. CDP-DG(16:0/18:1(9Z)) + Glycerol 3-phosphate => PGP(16:0/18:1(9Z)) + Cytidine monophosphate; catalyst: CDP-diacylglycerol--glycerol-3-phosphate 3-phosphatidyltransferase, mitochondrial (PGS1)

References
PMID 16678169, PMID 21173190, PMID 22409430, PMID 18238778, PMID 16460752, PMID 24549054, PMID 7772607, PMID 14702039, PMID 17974005